Pentose phosphate pathway in Lactiplantibacillus plantarum
Subsystem of Lactobacillus plantarum strain AG30 (Tjmoutinho/Lactobacillus), a genome-scale metabolic model of Lactiplantibacillus plantarum. It holds 15 reactions and 21 genes.
The model file names no subsystems; reactions are grouped by the subsystem or pathway that their identifiers have in BiGG, VMH, KEGG or MetaCyc, so a group may be only a fragment of its pathway.

reaction | equation | compartment | EC | gene rule | PMID
beta-D-Glucose:NAD+ 1-oxoreductase | NAD + beta-D-Glucose <=> NADH + H+ + Gluconolactone | cytosol | 1.1.1.118, 1.1.1.47 | 1590_._141_._peg_._2399 or 1590_._141_._peg_._2399 | -
beta-D-Glucose:NADP+ 1-oxoreductase | NADP + beta-D-Glucose <=> NADPH + H+ + Gluconolactone | cytosol | 1.1.1.119, 1.1.1.47 | 1590_._141_._peg_._2399 or 1590_._141_._peg_._2399 | -
ATP:D-ribose 5-phosphotransferase | ATP + D-Ribose <=> ADP + H+ + ribose-5-phosphate | cytosol | 2.7.1.15 | 1590_._141_._peg_._1761 or 1590_._141_._peg_._2942 | -
ATP:D-ribose-5-phosphate diphosphotransferase | ATP + ribose-5-phosphate <=> AMP + H+ + PRPP | cytosol | 2.7.6.1 | 1590_._141_._peg_._1337 or 1590_._141_._peg_._37 | -
Sedoheptulose-7-phosphate:D-glyceraldehyde-3-phosphate glycolaldehyde transferase | Glyceraldehyde3-phosphate + Sedoheptulose7-phosphate <=> ribose-5-phosphate + D-Xylulose5-phosphate | cytosol | 2.2.1.1 | 1590_._141_._peg_._1806 or 1590_._141_._peg_._2162 or 1590_._141_._peg_._387 | -
D-Ribose 1,5-phosphomutase | Ribose 1-phosphate <=> ribose-5-phosphate | cytosol | 5.4.2.2, 5.4.2.7 | 1590_._141_._peg_._1684 or 1590_._141_._peg_._1712 | -
D-Ribulose-5-phosphate 3-epimerase | D-Ribulose5-phosphate <=> D-Xylulose5-phosphate | cytosol | 5.1.3.1 | 1590_._141_._peg_._948 or 1590_._141_._peg_._3056 | -
D-Xylulose 5-phosphate D-glyceraldehyde-3-phosphate-lyase (adding phosphate; acetyl-phosphate-forming) | Phosphate + D-Xylulose5-phosphate => H2O + Glyceraldehyde3-phosphate + Acetylphosphate | cytosol | 4.1.2.22, 4.1.2.9 | 1590_._141_._peg_._1794 or 1590_._141_._peg_._2592 | -
sedoheptulose-7-phosphate:D-glyceraldehyde-3-phosphate glyceronetransferase | Glyceraldehyde3-phosphate + Sedoheptulose7-phosphate <=> D-fructose-6-phosphate + D-Erythrose4-phosphate | cytosol | 2.2.1.2 | 1590_._141_._peg_._1805 | -
ATP:2-dehydro-3-deoxy-D-gluconate 6-phosphotransferase | ATP + 2-keto-3-deoxygluconate <=> ADP + H+ + 2-Keto-3-deoxy-6-phosphogluconate | cytosol | 2.7.1.178, 2.7.1.45 | 1590_._141_._peg_._1644 | -
Deoxyribokinase | ADP + H+ + deoxyribose-5-phosphate <=> ATP + Thyminose | cytosol | 2.7.1.15 | 1590_._141_._peg_._1761 or 1590_._141_._peg_._2942 | -
ATP:D-Gluconate 6-phosphotransferase | ATP + GLCN <=> ADP + H+ + 6-Phospho-D-gluconate | cytosol | 2.7.1.12 | 1590_._141_._peg_._3416 or 1590_._141_._peg_._3416 | -
6-Phospho-D-gluconate:NADP+ 2-oxidoreductase (decarboxylating) | NADP + 6-Phospho-D-gluconate => NADPH + CO2 + D-Ribulose5-phosphate | cytosol | 1.1.1.351, 1.1.1.44 | 1590_._141_._peg_._3219 or 1590_._141_._peg_._3415 | -
beta-D-Glucose-6-phosphate:NADP+ 1-oxoreductase | NADP + beta-D-Glucose 6-phosphate <=> NADPH + H+ + 6-phospho-D-glucono-1-5-lactone | cytosol | 1.1.1.49 | 1590_._141_._peg_._2573 | -
6-Phospho-D-glucono-1,5-lactone lactonohydrolase | H2O + 6-phospho-D-glucono-1-5-lactone => H+ + 6-Phospho-D-gluconate | cytosol | 3.1.1.31 | 1590_._141_._peg_._85 | -